# Cardiolipin Biosynthesis CL(14:1(9Z)/18:1(11Z)/18:2(9Z,12Z)/22:0) (SMP0097514, PW098537)

Organism: Drosophila melanogaster
Category: Metabolic

## Description
Cardiolipin (CL) is an important component of the inner mitochondrial membrane where it constitutes about 20% of the total lipid composition. It is essential for the optimal function of numerous enzymes that are involved in mitochondrial energy metabolism (Wikipedia). Cardiolipin biosynthesis occurs mainly in the mitochondria, but there also exists an alternative synthesis route for CDP-diacylglycerol that takes place in the endoplasmic reticulum. This second route may supplement this pathway. All membrane-localized enzymes are coloured dark green in the image. First, dihydroxyacetone phosphate (or glycerone phosphate) from glycolysis is used by the cytosolic enzyme glycerol-3-phosphate dehydrogenase [NAD(+)] to synthesize sn-glycerol 3-phosphate. Second, the mitochondrial outer membrane enzyme glycerol-3-phosphate acyltransferase esterifies an acyl-group to the sn-1 position of sn-glycerol 3-phosphate to form 1-acyl-sn-glycerol 3-phosphate (lysophosphatidic acid or LPA). Third, the enzyme 1-acyl-sn-glycerol-3-phosphate acyltransferase converts LPA into phosphatidic acid (PA or 1,2-diacyl-sn-glycerol 3-phosphate) by esterifying an acyl-group to the sn-2 position of the glycerol backbone. PA is then transferred to the inner mitochondrial membrane to continue cardiolipin synthesis. Fourth, magnesium-dependent phosphatidate cytidylyltransferase catalyzes the conversion of PA into CDP-diacylglycerol. Fifth, CDP-diacylglycerol--glycerol-3-phosphate 3-phosphatidyltransferase synthesizes phosphatidylglycerophosphate (PGP). Sixth, phosphatidylglycerophosphatase and protein-tyrosine phosphatase dephosphorylates PGP to form phosphatidylglycerol (PG). Last, cardiolipin synthase catalyzes the synthesis of cardiolipin by transferring a phosphatidyl group from a second CDP-diacylglycerol to PG. It requires a divalent metal cation cofactor.

## Reactions and transport
1. NADH + Dihydroxyacetone phosphate + Hydrogen Ion => NAD + Glycerol 3-phosphate; catalysed by Glycerol-3-phosphate dehydrogenase [NAD(+)], cytoplasmic (Gpdh)
2. Myristoleoyl-CoA + Glycerol 3-phosphate => Coenzyme A + LPA(14:1(9Z)/0:0); catalysed by BcDNA.GH07066 (mino)
3. LPA(14:1(9Z)/0:0) + cis-Vaccenoyl-CoA => Coenzyme A + PA(14:1(9Z)/18:1(11Z)); catalysed by 1-acyl-sn-glycerol-3-phosphate acyltransferase (Agpat1)
4. Transport: PA(14:1(9Z)/18:1(11Z)) [Mitochondrial Outer Membrane] => PA(14:1(9Z)/18:1(11Z)) [Mitochondrial Inner Membrane]
5. Cytidine triphosphate + PA(14:1(9Z)/18:1(11Z)) => CDP-DG(14:1(9Z)/18:1(11Z)) + Pyrophosphate; catalysed by Phosphatidate cytidylyltransferase (CdsA-RA); EC 2.7.7.41
6. CDP-DG(14:1(9Z)/18:1(11Z)) + Glycerol 3-phosphate => Cytidine monophosphate + PGP(14:1(9Z)/18:1(11Z)); catalysed by CDP-diacylglycerol--glycerol-3-phosphate 3-phosphatidyltransferase (PL D); EC 2.7.8.5
7. PGP(14:1(9Z)/18:1(11Z)) + Water => PG(14:1(9Z)/18:1(11Z)) + Phosphate; catalysed by Phosphatidylglycerophosphatase and protein-tyrosine phosphatase 1 (PTPMT1)
8. PG(14:1(9Z)/18:1(11Z)) + CDP-DG(18:2(9Z,12Z)/22:0) => Cytidine monophosphate + CL(14:1(9Z)/18:1(11Z)/18:2(9Z,12Z)/22:0); catalysed by Probable cardiolipin synthase (CMP-forming) (CLS)

## Linked pathways
Glycolysis via Dihydroxyacetone phosphate

## Proteins
Phosphatidate cytidylyltransferase (CdsA-RA, B6IDT4); BcDNA.GH07066 (mino, Q9Y137); 1-acyl-sn-glycerol-3-phosphate acyltransferase (Agpat1, Q9VYJ4); Glycerol-3-phosphate dehydrogenase [NAD(+)], cytoplasmic (Gpdh, Q9VML0); CDP-diacylglycerol--glycerol-3-phosphate 3-phosphatidyltransferase (PL D, Q9VE36); Phosphatidylglycerophosphatase and protein-tyrosine phosphatase 1 (PTPMT1, Q9VCI6); Probable cardiolipin synthase (CMP-forming) (CLS, Q9VBN4)

## Metabolites
CDP-DG(14:1(9Z)/18:1(11Z)); CDP-DG(18:2(9Z,12Z)/22:0); CL(14:1(9Z)/18:1(11Z)/18:2(9Z,12Z)/22:0); Coenzyme A; Cytidine monophosphate; Cytidine triphosphate; Dihydroxyacetone phosphate; Glycerol 3-phosphate; Hydrogen Ion; LPA(14:1(9Z)/0:0); Myristoleoyl-CoA; NAD; NADH; PA(14:1(9Z)/18:1(11Z)); PG(14:1(9Z)/18:1(11Z)); PGP(14:1(9Z)/18:1(11Z)); Phosphate; Pyrophosphate; Water; cis-Vaccenoyl-CoA